SRR9220518.asm1 (Gibbons-Lab/2021_microbiome_course_data): Secondary transporters
Organism: an organism or community that the file does not name
6 reactions and 3 genes.
The model file names no subsystems; reactions are grouped by the subsystem or pathway that their identifiers have in BiGG, VMH, KEGG or MetaCyc, so a group may be only a fragment of its pathway.

reaction | equation | compartment | EC | gene rule | PMID
CELBt2 | Cellobiose [extracellular space] + H+ [extracellular space] -> Cellobiose [cytosol] + H+ [cytosol] | several | - | k141_8_8 | -
DDGLCNt2r: 2-dehydro-3-deoxy-D-gluconate transport via proton symport, reversible | 2-Dehydro-3-deoxy-D-gluconate [extracellular space] + H+ [extracellular space] -> 2-Dehydro-3-deoxy-D-gluconate [cytosol] + H+ [cytosol] | several | - | - | -
GALt2_3 | Beta D-Galactose [extracellular space] + H+ [extracellular space] -> Beta D-Galactose [cytosol] + H+ [cytosol] | several | - | k141_8_8 | -
GLCAt2 | Alpha D-glucose [extracellular space] + H+ [extracellular space] -> Alpha D-glucose [cytosol] + H+ [cytosol] | several | - | k141_8_8 | -
SBTt2: D sorbitol transport in via proton symport | H+ [extracellular space] + D-Sorbitol [extracellular space] -> H+ [cytosol] + D-Sorbitol [cytosol] | several | - | k141_12_43 or k141_8_8 | -
XANt3 | Uracil [extracellular space] + Xanthine [extracellular space] -> Uracil [cytosol] + Xanthine [cytosol] | several | - | k141_35_128 | -